iNJ661 (mtefagh/sparseQFCA.jl): Pyruvate metabolism
Organism: Mycobacterium tuberculosis H37Rv
6 reactions and 27 genes.
The model file names no subsystems; reactions are grouped by the subsystem or pathway that their identifiers have in BiGG, VMH, KEGG or MetaCyc, so a group may be only a fragment of its pathway.

1. L LACD
   2 Ferricytochrome c C42H52FeN8O6S2 + L-Lactate → 2 Ferrocytochrome c C42H53FeN8O6S2 + Pyruvate  (cytosol)
   Genes: Rv0694

2. Pyruvate formate lyase, EC 2.3.1.54
   CoA + Pyruvate → Acetyl-CoA + Formate  (cytosol)

3. Acetate kinase, EC 2.7.2.1, 2.7.2.15
   4.97087 C'-(3-Indolyl)-glycerol 3-phosphate [cytosol] + Acetate [cytosol] + 8.89204 ATP C10H12N5O13P3 [cytosol] + CoA [cytosol] + 2.15873e-16 (E,E,E,E,E,E,E,Z,Z) Decaprenyl diphosphate [cytosol] + 5.15223 DUMP C9H11N2O8P [cytosol] + 3.55271e-15 Farnesyl diphosphate [cytosol] + 0.448516 D-Glucose 6-phosphate [cytosol] + 1.74259 GTP C10H12N5O14P3 [cytosol] + 3.71852 H+ [cytosol] + 2.86376e-14 Isopentenyl diphosphate [cytosol] + 4.94234e-17 NADP+ [cytosol] + 18.5917 5-Phospho-alpha-D-ribose 1-diphosphate [cytosol] + Alpha-D-Ribose 5-phosphate [cytosol] + 1.56728e-18 L-Serine [cytosol] + 1.73981 Sulfate [cytosol] + 4.94234e-17 Succinic semialdehyde [cytosol] + L-Threonine [cytosol] + 21.1348 Reduced thioredoxin [cytosol] + 4.16981 L-Tryptophan [cytosol] + 4.47201 UDP C9H11N2O12P2 [cytosol] + 0.448516 UDPglucose [cytosol] + 0.00277932 Uridine [cytosol] + 16.2143 UTP C9H11N2O15P3 [cytosol] + 19.5917 Xanthine [cytosol] ⇌ Acetyl-CoA [cytosol] + 6.15223 ADP C10H12N5O10P2 [cytosol] + AMP C10H12N5O7P [cytosol] + 1.73981 Adenosine 5'-phosphosulfate [cytosol] + 10.0728 DUDP C9H11N2O11P2 [cytosol] + 16.2143 DUTP C9H11N2O14P3 [cytosol] + 4.97087 Glyceraldehyde 3-phosphate [cytosol] + 1.74259 GDP C10H12N5O11P2 [cytosol] + 19.2649 H2O [cytosol] + 5.16981 H+ [extracellular space] + 4.97087 Indole [cytosol] + 4.94234e-17 NADPH [cytosol] + 2.86992 Phosphate [cytosol] + 21.3315 Diphosphate [cytosol] + 4.94234e-17 Succinate [cytosol] + L-Threonine [extracellular space] + 21.1348 Oxidized thioredoxin [cytosol] + 0.318401 Alpha,alpha'-Trehalose 6-phosphate [cytosol] + 0.130114 Trehalose [cytosol] + 4.16981 L-Tryptophan [extracellular space] + 3.76859e-15 Undecaprenyl diphosphate [cytosol] + 0.00277932 UMP C9H11N2O9P [cytosol] + 19.5917 Xanthosine 5'-phosphate [cytosol]
   Genes: ackA [Rv0409] and prsA [Rv1017c] and pta [Rv0408] and nrdZ [Rv0570] and nrdF1 [Rv1981c] and cysD [Rv1285] and Rv1286 and gabD2 [Rv1731] and Rv3737 and otsB1 [Rv2006] and otsB2 [Rv3372] and otsA [Rv3490] and trpB [Rv1612] and trpA [Rv1613] and trpB [Rv1612] and trpA [Rv1613] and Rv2361c and cmk [Rv1712]

4. Acetyl-CoA synthetase, EC 6.2.1.1
   2.44138e-12 C'-(3-Indolyl)-glycerol 3-phosphate [cytosol] + Acetate [cytosol] + 394.68 ATP C10H12N5O13P3 [cytosol] + CoA [cytosol] + (E,E,E,E,E,E,E,Z,Z) Decaprenyl diphosphate [cytosol] + 10.4819 DUMP C9H11N2O8P [cytosol] + 1.92439e-15 Farnesyl diphosphate [cytosol] + 9.76996e-14 D-Glucose 6-phosphate [cytosol] + 1.79697 GTP C10H12N5O14P3 [cytosol] + 3.90123 H+ [cytosol] + 1 Isopentenyl diphosphate [cytosol] + 15.2958 5-Phospho-alpha-D-ribose 1-diphosphate [cytosol] + Alpha-D-Ribose 5-phosphate [cytosol] + 1.31494e-18 L-Serine [cytosol] + 1.79254 Sulfate [cytosol] + 4.95768e-16 L-Threonine [cytosol] + 72.0118 Reduced thioredoxin [cytosol] + 0.00203477 Alpha,alpha'-Trehalose 6-phosphate [cytosol] + 4.90566 L-Tryptophan [cytosol] + 9.76996e-14 UDPglucose [cytosol] + 380.401 UMP C9H11N2O9P [cytosol] + 0.00442949 Uridine [cytosol] + 68.4679 UTP C9H11N2O15P3 [cytosol] + 16.2958 Xanthine [cytosol] → Acetyl-CoA [cytosol] + 390.887 ADP C10H12N5O10P2 [cytosol] + 2 AMP C10H12N5O7P [cytosol] + 1.79254 Adenosine 5'-phosphosulfate [cytosol] + 14.0259 DUDP C9H11N2O11P2 [cytosol] + 68.4679 DUTP C9H11N2O14P3 [cytosol] + 2.44138e-12 Glyceraldehyde 3-phosphate [cytosol] + 1.79697 GDP C10H12N5O11P2 [cytosol] + 70.2173 H2O [cytosol] + 4.90566 H+ [extracellular space] + 2.44138e-12 Indole [cytosol] + 1.79458 Phosphate [cytosol] + 20.0884 Diphosphate [cytosol] + 4.95768e-16 L-Threonine [extracellular space] + 72.0118 Oxidized thioredoxin [cytosol] + 0.00203477 Trehalose [cytosol] + 4.90566 L-Tryptophan [extracellular space] + Undecaprenyl diphosphate [cytosol] + 376.862 UDP C9H11N2O12P2 [cytosol] + 16.2958 Xanthosine 5'-phosphate [cytosol]
   Genes: acs [Rv3667] and prsA [Rv1017c] and nrdZ [Rv0570] and nrdF1 [Rv1981c] and cysD [Rv1285] and Rv1286 and Rv3737 and otsB1 [Rv2006] and otsB2 [Rv3372] and otsA [Rv3490] and trpB [Rv1612] and trpA [Rv1613] and trpB [Rv1612] and trpA [Rv1613] and Rv2361c and cmk [Rv1712]

5. LO, EC 1.13.12.4
   L-Lactate + O2 → Acetate + CO2 + H2O  (cytosol)

6. Acetaldehyde dehydrogenase (acetylating), EC 1.2.1.10
   2.30926e-14 C'-(3-Indolyl)-glycerol 3-phosphate [cytosol] + PIM1 [cytosol] + Acetaldehyde [cytosol] + 7.04367 ATP C10H12N5O13P3 [cytosol] + 5.14511e-16 (E,E,E,E,E,E,E,Z,Z) Decaprenyl diphosphate [cytosol] + 5.53283 DUMP C9H11N2O8P [cytosol] + D-Erythrose 4-phosphate [cytosol] + 1 Farnesyl diphosphate [cytosol] + 3.92586 D-Glucose 6-phosphate [cytosol] + 0.513119 GTP C10H12N5O14P3 [cytosol] + 16.7888 H+ [cytosol] + 8 Isopentenyl diphosphate [cytosol] + NAD+ [cytosol] + 3 NADPH [cytosol] + Nitrite [cytosol] + Phosphoenolpyruvate [cytosol] + Palmitoyl-CoA (n-C16:0CoA) [cytosol] + 0.26875 5-Phospho-alpha-D-ribose 1-diphosphate [cytosol] + Alpha-D-Ribose 5-phosphate [cytosol] + 1.83423e-17 L-Serine [cytosol] + 0.510839 Sulfate [cytosol] + Succinic semialdehyde [cytosol] + L-Threonine [cytosol] + 35.0814 Reduced thioredoxin [cytosol] + 18.717 L-Tryptophan [cytosol] + 3.92586 UDPglucose [cytosol] + 0.00228007 Uridine [cytosol] + 32.4286 UTP C9H11N2O15P3 [cytosol] + 1.26875 Xanthine [cytosol] → Acyl phosphatidylinositol mannoside (tuberculosis) [cytosol] + Acetyl-CoA [cytosol] + 5.53283 ADP C10H12N5O10P2 [cytosol] + AMP C10H12N5O7P [cytosol] + 0.510839 Adenosine 5'-phosphosulfate [cytosol] + 8.18562 DUDP C9H11N2O11P2 [cytosol] + 32.4286 DUTP C9H11N2O14P3 [cytosol] + 2.30926e-14 Glyceraldehyde 3-phosphate [cytosol] + 0.513119 GDP C10H12N5O11P2 [cytosol] + 33.5685 H2O [cytosol] + 19.717 H+ [extracellular space] + 2.30743e-14 Indole [cytosol] + NADH [cytosol] + 3 NADP+ [cytosol] + Ammonium hydroxide [cytosol] + 3.51287 Phosphate [cytosol] + 9.77959 Diphosphate [cytosol] + Shikimate [cytosol] + Succinate [cytosol] + L-Threonine [extracellular space] + 35.0814 Oxidized thioredoxin [cytosol] + 2.92382 Alpha,alpha'-Trehalose 6-phosphate [cytosol] + 1.00203 Trehalose [cytosol] + 18.717 L-Tryptophan [extracellular space] + 1 Undecaprenyl diphosphate [cytosol] + 1.27307 UDP C9H11N2O12P2 [cytosol] + 0.00228007 UMP C9H11N2O9P [cytosol] + 1.26875 Xanthosine 5'-phosphate [cytosol]
   Genes: hsaG [Rv3535c] and aroG [Rv2178c] and aroB [Rv2538c] and aroD [Rv2537c] and Rv2611c and nirB [Rv0252] and nirD [Rv0253] and sirA [Rv2391] and prsA [Rv1017c] and nrdZ [Rv0570] and nrdF1 [Rv1981c] and cysD [Rv1285] and Rv1286 and aroE [Rv2552c] and gabD2 [Rv1731] and Rv3737 and otsB1 [Rv2006] and otsB2 [Rv3372] and otsA [Rv3490] and trpB [Rv1612] and trpA [Rv1613] and trpB [Rv1612] and trpA [Rv1613] and Rv2361c and cmk [Rv1712]